Galactose metabolism in [Clostridium] sp. L2-50 (metagenomic species pangenome msp_0223)
Subsystem of Gut microbiome atlas model msp_0223, a genome-scale metabolic model of [Clostridium] sp. L2-50 (metagenomic species pangenome msp_0223). It holds 25 reactions.
The model file names no subsystems; reactions are grouped by the subsystem or pathway that their identifiers have in BiGG, VMH, KEGG or MetaCyc, so a group may be only a fragment of its pathway.

reaction | equation | compartment | EC | gene rule | PMID
UDPglucose 4-epimerase | UDP-glucose <=> UDP-galactose | cytosol | 5.1.3.2 | - | -
UDP-D-galactopyranose furanomutase | UDP-galactose <=> UDP-D-galacto-1,4-furanose | cytosol | 5.4.99.9 | - | -
UDPglucose:alpha-D-galactose-1-phosphate uridylyltransferase | UDP-glucose + D-Galactose 1-phosphate <=> UDP-galactose + Glucose-1-phosphate | cytosol | 2.7.7.12 | - | -
Galactosylglycerol galactohydrolase | H2O + Galactosylglycerol => Glycerol + Galactose | cytosol | 3.2.1.22 | - | -
ATP:D-galactose 1-phosphotransferase | ATP + Galactose => ADP + D-Galactose 1-phosphate | cytosol | 2.7.1.6 | - | -
D-Galactose:NAD+ 1-oxidoreductase | NADH + H+ + Galactose <=> NAD + Dulcose | cytosol | 1.1.1.21 | - | -
Protein-N(pai)-phosphohistidine:sugar N(pai)-phosphotransferase | H+ + Dulcose + Protein N-pros-phosphohistidine => Galactitol 1-phosphate + Protein histidine | cytosol | 2.7.1.69 | - | -
D-Galactose:NADP+ 1-oxidoreductase | NADPH + H+ + Galactose <=> NADP + Dulcose | cytosol | 1.1.1.21 | - | -
1-alpha-D-Galactosyl-myo-inositol galactohydrolase | H2O + Galactinol => Galactose + L-Inositol | cytosol | 3.2.1.22 | - | -
Epimelibiose galactohydrolase | H2O + Epimelibiose => Galactose + D-Mannose | cytosol | 3.2.1.22 | - | -
Melibiitol galactohydrolase | H2O + Melibiitol => Galactose + Sorbitol | cytosol | 3.2.1.22 | - | -
D-Galactonate hydro-lyase | D-Galactonate => H2O + 2-Dehydro-3-deoxy-D-galactonate | cytosol | 4.2.1.6 | - | -
ATP:D-tagatose-6-phosphate 1-phosphotransferase | ATP + D-Tagatose 6-phosphate => ADP + D-Tagatose 1,6-biphosphate | cytosol | 2.7.1.11, 2.7.1.144, 2.7.1.145, 2.7.1.56 | - | -
ITP:D-Tagatose 6-phosphate 1-phosphotransferase | ITP + D-Tagatose 6-phosphate <=> IDP + D-Tagatose 1,6-biphosphate | cytosol | 2.7.1.11 | - | -
CTP:D-Tagatose 6-phosphate 1-phosphotransferase | CTP + D-Tagatose 6-phosphate => CDP + D-Tagatose 1,6-biphosphate | cytosol | 2.7.1.11 | - | -
UTP:D-Tagatose 6-phosphate 1-phosphotransferase | UTP + D-Tagatose 6-phosphate => UDP + D-Tagatose 1,6-biphosphate | cytosol | 2.7.1.11 | - | -
a-galactosidase (stachyose) | H2O + Stachyose => Galactose + Melitose | cytosol | 3.2.1.22 | - | -
Raffinose galactohydrolase | H2O + Melitose => Sucrose + Galactose | cytosol | 3.2.1.22 | - | -
alpha-D-Glucoside glucohydrolase | H2O + Sucrose => D-Glucose + D-Fructose | cytosol | 3.2.1.20, 3.2.1.26, 3.2.1.48 | - | -
Raffinose fructohydrolase | H2O + Melitose => D-Fructose + Melibiose | cytosol | 3.2.1.26 | - | -
alpha-D-Glucoside glucohydrolase | H2O + Melibiose => D-Glucose + Galactose | cytosol | 3.2.1.20, 3.2.1.22 | - | -
Stachyose fructohydrolase | H2O + Stachyose => D-Fructose + Manninotriose | cytosol | 3.2.1.26 | - | -
rxn03838 | H2O + Manninotriose => Galactose + Melibiose | cytosol | 3.2.1.22 | - | -
Protein-N(pai)-phosphohistidine:sugar N(pai)-phosphotransferase | H+ + LACT + Protein N-pros-phosphohistidine => Lactose-6-phosphate + Protein histidine | cytosol | 2.7.1.69 | - | -
Protein-N(pai)-phosphohistidine:N-Acetyl-D-galactosamine | H+ + N-Acetyl-D-chondrosamine + Protein N-pros-phosphohistidine => N-Acetyl-D-galactosamine 6-phosphate + Protein histidine | cytosol | 2.7.1.69 | - | -